# Microbial metabolism in diverse environments - Infirmifilum uzonense
KEGG pathway thf01120
Organism: Infirmifilum uzonense (Prokaryotes > Archaea > Thermoproteota > Infirmifilum)
Genes are placed on KEGG's reference pathway by orthology. The organism may not use every step.
Class: Pathway map

Pentose phosphate pathway, archaea, fructose-6P => ribose-5P (module M00580, partly present)
1. D-Fructose 6-phosphate <=> D-arabino-Hex-3-ulose 6-phosphate. D-arabino-Hex-3-ulose 6-phosphate <=> D-Fructose 6-phosphate (R05339, EC 5.3.1.27). Catalysed by 6-phospho-3-hexuloisomerase: MA03_06735.
2. D-arabino-Hex-3-ulose 6-phosphate <=> D-Ribulose 5-phosphate. Reaction R05338. No gene is listed for this step.
3. D-Ribulose 5-phosphate <=> D-Ribose 5-phosphate. D-Ribose 5-phosphate <=> D-Ribulose 5-phosphate (R01056, EC 5.3.1.6). Catalysed by ribose 5-phosphate isomerase A: MA03_08365; ribose 5-phosphate isomerase B: MA03_01595.

Further reactions
- Succinate <=> Fumarate. Quinone + Succinate <=> Hydroquinone + Fumarate (R02164, EC 1.3.5.1). Catalysed by succinate dehydrogenase iron-sulfur subunit: MA03_04130; succinate dehydrogenase cytochrome b subunit: MA03_04135; succinate dehydrogenase membrane anchor subunit: MA03_04140.
- Acetoacetyl-CoA <=> Acetyl-CoA. 2 Acetyl-CoA <=> CoA + Acetoacetyl-CoA (R00238, EC 2.3.1.9). Catalysed by acetyl-CoA C-acetyltransferase: MA03_05710.
- Acetyl-CoA <=> Pyruvate. 2 Reduced ferredoxin + Acetyl-CoA + CO2 + 2 H+ <=> 2 Oxidized ferredoxin + Pyruvate + CoA (R01196, EC 1.2.7.1, 1.2.7.11). Catalysed by pyruvate ferredoxin oxidoreductase alpha subunit: MA03_06860, porA (MA03_07670); pyruvate ferredoxin oxidoreductase beta subunit: MA03_06855, MA03_07675; pyruvate ferredoxin oxidoreductase delta subunit: MA03_06865, MA03_07665; pyruvate ferredoxin oxidoreductase gamma subunit: MA03_06870, MA03_07660; 2-oxoglutarate/2-oxoacid ferredoxin oxidoreductase subunit alpha: MA03_04020, MA03_04840; 2-oxoglutarate/2-oxoacid ferredoxin oxidoreductase subunit beta: MA03_04015, MA03_04845.
- Pyruvate <=> Phosphoenolpyruvate. ATP + Pyruvate + H2O <=> AMP + Phosphoenolpyruvate + Orthophosphate (R00199, EC 2.7.9.2). Catalysed by pyruvate, water dikinase: MA03_06660.
- Pyruvate <=> Oxaloacetate. ATP + Pyruvate + HCO3- <=> ADP + Orthophosphate + Oxaloacetate (R00344, EC 6.4.1.1). Catalysed by pyruvate carboxylase subunit A: MA03_00880.
- Succinate <=> Succinyl-CoA. ATP + Succinate + CoA <=> ADP + Orthophosphate + Succinyl-CoA (R00405, EC 6.2.1.5). Catalysed by succinyl-CoA synthetase alpha subunit: MA03_07015; succinyl-CoA synthetase beta subunit: MA03_07020.
- Succinyl-CoA <=> 2-Oxoglutarate. 2 Reduced ferredoxin + Succinyl-CoA + CO2 + 2 H+ <=> 2 Oxidized ferredoxin + 2-Oxoglutarate + CoA (R01197, EC 1.2.7.11, 1.2.7.3). Catalysed by 2-oxoglutarate/2-oxoacid ferredoxin oxidoreductase subunit alpha: MA03_04020, MA03_04840; 2-oxoglutarate/2-oxoacid ferredoxin oxidoreductase subunit beta: MA03_04015, MA03_04845.
- CO2 + D-Ribulose 1,5-bisphosphate <=> 3-Phospho-D-glycerate. D-Ribulose 1,5-bisphosphate + CO2 + H2O <=> 2 3-Phospho-D-glycerate (R00024, EC 4.1.1.39). Catalysed by ribulose-bisphosphate carboxylase large chain: MA03_03620.
- 3-Phospho-D-glycerate <=> 3-Phospho-D-glyceroyl phosphate. ATP + 3-Phospho-D-glycerate <=> ADP + 3-Phospho-D-glyceroyl phosphate (R01512, EC 2.7.2.3). Catalysed by phosphoglycerate kinase: MA03_05750.
- 3-Phospho-D-glyceroyl phosphate <=> D-Glyceraldehyde 3-phosphate. D-Glyceraldehyde 3-phosphate + Orthophosphate + NAD+ <=> 3-Phospho-D-glyceroyl phosphate + NADH + H+ (R01061, EC 1.2.1.12). Catalysed by glyceraldehyde 3-phosphate dehydrogenase (phosphorylating): MA03_05770.
- D-Glyceraldehyde 3-phosphate <=> Glycerone phosphate (R01015, EC 5.3.1.1). Catalysed by triosephosphate isomerase (TIM): MA03_05265.
- D-Glyceraldehyde 3-phosphate + Glycerone phosphate <=> D-Fructose 1,6-bisphosphate. D-Fructose 1,6-bisphosphate <=> Glycerone phosphate + D-Glyceraldehyde 3-phosphate (R01068, EC 4.1.2.13). Catalysed by fructose 1,6-bisphosphate aldolase/phosphatase: MA03_00620; fructose-bisphosphate aldolase, class I: MA03_02070; fructose-bisphosphate aldolase / 2-amino-3,7-dideoxy-D-threo-hept-6-ulosonate synthase: MA03_02210, MA03_05420.
- D-Fructose 1,6-bisphosphate <=> D-Fructose 6-phosphate. D-Fructose 1,6-bisphosphate + H2O <=> D-Fructose 6-phosphate + Orthophosphate (R00762, EC 3.1.3.11). Catalysed by fructose 1,6-bisphosphate aldolase/phosphatase: MA03_00620.
- D-Erythrose 4-phosphate + Glycerone phosphate <=> Sedoheptulose 1,7-bisphosphate. Sedoheptulose 1,7-bisphosphate <=> Glycerone phosphate + D-Erythrose 4-phosphate (R01829, EC 4.1.2.13). Catalysed by fructose-bisphosphate aldolase, class I: MA03_02070.
- Hydroxypyruvate <=> D-Glycerate. D-Glycerate + NAD+ <=> Hydroxypyruvate + NADH + H+ (R01388, EC 1.1.1.26). Catalysed by glyoxylate reductase: MA03_05295.
- D-Glycerate <=> 2-Phospho-D-glycerate. D-Glycerate + ATP <=> 2-Phospho-D-glycerate + ADP (R08572, EC 2.7.1.165). Catalysed by glycerate 2-kinase: MA03_00475.
- 2-Phospho-D-glycerate <=> Phosphoenolpyruvate. 2-Phospho-D-glycerate <=> Phosphoenolpyruvate + H2O (R00658, EC 4.2.1.11). Catalysed by enolase 1/2/3: eno (MA03_00915).
- D-Fructose 6-phosphate <=> alpha-D-Glucose 6-phosphate. alpha-D-Glucose 6-phosphate <=> D-Fructose 6-phosphate (R13199, EC 5.3.1.9). Catalysed by glucose/mannose-6-phosphate isomerase: MA03_06015.
- alpha-D-Glucose 6-phosphate <=> beta-D-Glucose 6-phosphate (R02739, EC 5.3.1.9). Catalysed by glucose/mannose-6-phosphate isomerase: MA03_06015.
- Acetate <=> Acetyl-CoA. ATP + Acetate + CoA <=> AMP + Diphosphate + Acetyl-CoA (R00235, EC 6.2.1.1). Catalysed by acetyl-CoA synthetase: MA03_05485.
- CO2 <=> CO. CO + H2O + 2 Oxidized ferredoxin <=> CO2 + 2 Reduced ferredoxin + 2 H+ (R07157, EC 1.2.7.4). Catalysed by anaerobic carbon-monoxide dehydrogenase iron sulfur subunit: MA03_01870.
- D-Glyceraldehyde <=> D-Glycerate. D-Glyceraldehyde + H2O + Oxidized ferredoxin <=> D-Glycerate + H+ + Reduced ferredoxin (R08571, EC 1.2.7.5). Catalysed by aldehyde:ferredoxin oxidoreductase: MA03_00585, MA03_01005, MA03_01545, MA03_01875.
- Methylamine <=> 2-(Methylthio)ethanesulfonate. Methylamine + Coenzyme M <=> Ammonia + 2-(Methylthio)ethanesulfonate (R09998, EC 2.1.1.248). Catalysed by methylamine---corrinoid protein Co-methyltransferase: MA03_03050.
- Oxaloacetate <=> Phosphoenolpyruvate. ATP + Oxaloacetate <=> ADP + Phosphoenolpyruvate + CO2 (R00341, EC 4.1.1.49). Catalysed by phosphoenolpyruvate carboxykinase (ATP): MA03_01785.
- 3'-Phosphoadenylyl sulfate <=> Sulfite. Thioredoxin + 3'-Phosphoadenylyl sulfate <=> Thioredoxin disulfide + Sulfite + Adenosine 3',5'-bisphosphate (R02021, EC 1.8.4.8). Catalysed by phosphoadenosine phosphosulfate reductase: MA03_06260.
- Acetate <=> Acetyl-CoA. ATP + Acetate + CoA <=> ADP + Acetyl-CoA + Orthophosphate (R00229, EC 6.2.1.13). Catalysed by acetate---CoA ligase (ADP-forming) subunit alpha: MA03_08275; acetate---CoA ligase (ADP-forming) subunit beta: MA03_00930; acetate---CoA ligase (ADP-forming): MA03_06595.
- Glycolate <=> Glyoxylate. Glycolate + NAD+ <=> Glyoxylate + NADH + H+ (R00717, EC 1.1.1.26). Catalysed by glyoxylate reductase: MA03_05295.
- L-Glutamate <=> 2-Oxoglutarate. L-Glutamate + NAD+ + H2O <=> 2-Oxoglutarate + Ammonia + NADH + H+ (R00243, EC 1.4.1.2). Catalysed by glutamate dehydrogenase: MA03_01205.
- 4-Aminobutanoate <=> Succinate semialdehyde. 4-Aminobutanoate + 2-Oxoglutarate <=> Succinate semialdehyde + L-Glutamate (R01648, EC 2.6.1.19). Catalysed by 4-aminobutyrate aminotransferase: MA03_06875.
- L-Glutamate <=> L-Glutamyl-tRNA(Glu). tRNA(Glu) + L-Glutamate + ATP <=> L-Glutamyl-tRNA(Glu) + Diphosphate + AMP (R05578, EC 6.1.1.17). Catalysed by glutamyl-tRNA synthetase: MA03_05535.
- D-Glyceraldehyde 3-phosphate <=> 3-Phospho-D-glycerate. D-Glyceraldehyde 3-phosphate + NADP+ + H2O <=> 3-Phospho-D-glycerate + NADPH + H+ (R01058, EC 1.2.1.90). Catalysed by glyceraldehyde-3-phosphate dehydrogenase [NAD(P)+]: MA03_02735.
- D-Glyceraldehyde 3-phosphate <=> 3-Phospho-D-glycerate. D-Glyceraldehyde 3-phosphate + NAD+ + H2O <=> 3-Phospho-D-glycerate + NADH + H+ (R10860, EC 1.2.1.90). Catalysed by glyceraldehyde-3-phosphate dehydrogenase [NAD(P)+]: MA03_02735.
- D-Ribose 5-phosphate <=> 5-Phospho-alpha-D-ribose 1-diphosphate. ATP + D-Ribose 5-phosphate <=> AMP + 5-Phospho-alpha-D-ribose 1-diphosphate (R01049, EC 2.7.6.1). Catalysed by ribose-phosphate pyrophosphokinase: MA03_08040.
- 2-Phospho-D-glycerate <=> 3-Phospho-D-glycerate (R01518, EC 5.4.2.12). Catalysed by 2,3-bisphosphoglycerate-independent phosphoglycerate mutase: MA03_04510.
- alpha-D-Glucose 6-phosphate <=> beta-D-Fructose 6-phosphate (R02740, EC 5.3.1.9). Catalysed by glucose/mannose-6-phosphate isomerase: MA03_06015.
- Formate <=> CO2. Formate + NAD+ <=> H+ + CO2 + NADH (R00519, EC 1.17.1.9). Catalysed by formate dehydrogenase major subunit: MA03_01660; formate dehydrogenase iron-sulfur subunit: MA03_01655; formate dehydrogenase subunit gamma: MA03_01650.
- L-Aspartate 4-semialdehyde <=> (2S,4S)-4-Hydroxy-2,3,4,5-tetrahydrodipicolinate. L-Aspartate 4-semialdehyde + Pyruvate <=> (2S,4S)-4-Hydroxy-2,3,4,5-tetrahydrodipicolinate + H2O (R10147, EC 4.3.3.7). Catalysed by 4-hydroxy-tetrahydrodipicolinate synthase: MA03_02305.
- D-Tagaturonate <=> D-Fructuronate (R11624, EC 5.1.2.7). Catalysed by tagaturonate epimerase: MA03_08345.
- 3'-Phosphoadenylyl sulfate <=> Adenylyl sulfate. 3'-Phosphoadenylyl sulfate + H2O <=> Adenylyl sulfate + Orthophosphate (R00508, EC 3.1.3.7). Catalysed by bifunctional oligoribonuclease and PAP phosphatase NrnA: MA03_04965.
- Hydrogen sulfide <=> Polysulfide. n Hydrogen sulfide + n Quinone <=> Polysulfide + n Hydroquinone (R10152, EC 1.8.5.4). Catalysed by sulfide:quinone oxidoreductase: MA03_02185.
- Hydrogen sulfide <=> Sulfur. Hydrogen sulfide + NAD+ <=> Sulfur + NADH + H+ (R10419, EC 1.8.1.18). Catalysed by CoA-dependent NAD(P)H sulfur oxidoreductase: MA03_00805.
- Hydrogen sulfide <=> Sulfur. Hydrogen sulfide + NADP+ <=> Sulfur + NADPH + H+ (R10438, EC 1.8.1.18). Catalysed by CoA-dependent NAD(P)H sulfur oxidoreductase: MA03_00805.
- Carbamoyl phosphate <=> Ammonia + CO2. ATP + Ammonia + HCO3- <=> ADP + Carbamoyl phosphate + H2O (R00150, EC 2.7.2.2). Catalysed by carbamate kinase: MA03_00575.
- D-Glucose 1-phosphate <=> UDP-glucose. UTP + D-Glucose 1-phosphate <=> Diphosphate + UDP-glucose (R00289, EC 2.7.7.9). Catalysed by UTP--glucose-1-phosphate uridylyltransferase: MA03_01480.
- D-Fructose 1-phosphate <=> Glycerone phosphate. D-Fructose 1-phosphate <=> Glycerone phosphate + D-Glyceraldehyde (R02568, EC 4.1.2.13). Catalysed by fructose 1,6-bisphosphate aldolase/phosphatase: MA03_00620; fructose-bisphosphate aldolase, class I: MA03_02070; fructose-bisphosphate aldolase / 2-amino-3,7-dideoxy-D-threo-hept-6-ulosonate synthase: MA03_02210, MA03_05420.
- beta-D-Glucose <=> beta-D-Glucose 6-phosphate. ATP + beta-D-Glucose <=> ADP + beta-D-Glucose 6-phosphate (R01600, EC 2.7.1.2). Catalysed by glucokinase: MA03_05055.
- alpha-D-Glucose <=> alpha-D-Glucose 6-phosphate. ATP + alpha-D-Glucose <=> ADP + alpha-D-Glucose 6-phosphate (R01786, EC 2.7.1.2). Catalysed by glucokinase: MA03_05055.
- D-Glucose 1-phosphate <=> alpha-D-Glucose 6-phosphate (R00959, EC 5.4.2.2). Catalysed by phosphomannomutase / phosphoglucomutase: MA03_05525.
- Benzoyl phosphate <=> Benzoate. Benzoyl phosphate + H2O <=> Benzoate + Orthophosphate (R01421, EC 3.6.1.7). Catalysed by acylphosphatase: MA03_04490.
- O-Phospho-L-homoserine <=> L-Threonine. O-Phospho-L-homoserine + H2O <=> L-Threonine + Orthophosphate (R01466, EC 4.2.3.1). Catalysed by threonine synthase: MA03_01680, MA03_03440.
- N-Succinyl-LL-2,6-diaminoheptanedioate <=> LL-2,6-Diaminoheptanedioate. N-Succinyl-LL-2,6-diaminoheptanedioate + H2O <=> Succinate + LL-2,6-Diaminoheptanedioate (R02734, EC 3.5.1.18). Catalysed by succinyl-diaminopimelate desuccinylase: MA03_08415.
- D-Allose 6-phosphate <=> D-Allulose 6-phosphate (R09030, EC 5.3.1.6). Catalysed by ribose 5-phosphate isomerase B: MA03_01595.
- 2,4-Diamino-6-nitrotoluene <=> 2,4-Diamino-6-hydroxylaminotoluene (R08034, EC 1.12.99.6, 1.2.7.1). Catalysed by pyruvate ferredoxin oxidoreductase alpha subunit: MA03_06860, porA; pyruvate ferredoxin oxidoreductase beta subunit: MA03_06855, MA03_07675; pyruvate ferredoxin oxidoreductase delta subunit: MA03_06865, MA03_07665; pyruvate ferredoxin oxidoreductase gamma subunit: MA03_06870, MA03_07660; anaerobic carbon-monoxide dehydrogenase iron sulfur subunit: MA03_01870; hydrogenase large subunit: MA03_06640; hydrogenase small subunit: MA03_06645.

Modules complete in this genome
- Sulfur reduction, sulfur => sulfide (M00986)
